Thiamine metabolism - Pseudoalteromonas sp. APM04
KEGG pathway psad00730
Organism: Pseudoalteromonas sp. APM04 (Prokaryotes > Bacteria > other Gammaproteobacteria > Pseudoalteromonas)
The steps and any description are KEGG's general ones. This genome's genes are matched to them by orthology.
Only part of this genome's gene assignments is listed here.
Class: Metabolism > Metabolism of cofactors and vitamins

[Reactions]
Thiamin monophosphate => Thiamin diphosphate. ATP + Thiamin monophosphate <=> ADP + Thiamin diphosphate (R00617, EC 2.7.4.16). Catalysed by thiamine-monophosphate kinase: thiL (MTP24_12585).
